# Metabolic pathways - Sphingobacterium sp. B29 (part 3 of 7)
KEGG pathway sphn01100
Organism: Sphingobacterium sp. B29 (Prokaryotes > Bacteria > Bacteroidota > Sphingobacterium)
Projected from a reference pathway through KEGG orthologs, so not all of it need apply to this organism.

## Fatty acid biosynthesis, initiation (module M00082, complete in this genome)
- Alternative to steps 3-4: Acetyl-CoA + Malonyl-[acyl-carrier protein] <=> Acetoacetyl-[acp]. Acetyl-CoA + Malonyl-[acyl-carrier protein] <=> Acetoacetyl-[acp] + CoA + CO2 (R10707, EC 2.3.1.180). Catalysed by 3-oxoacyl-[acyl-carrier-protein] synthase III: BV902_05830, BV902_06485, BV902_13665, BV902_24585.

## dTDP-L-Rha biosynthesis, Glc-1P => dTDP-L-Rha (module M00793, complete in this genome)
Step 1: D-Glucose 1-phosphate <=> dTDP-glucose. dTTP + D-Glucose 1-phosphate <=> Diphosphate + dTDP-glucose (R02328, EC 2.7.7.24). Catalysed by glucose-1-phosphate thymidylyltransferase: BV902_02765.
Step 2: dTDP-glucose <=> dTDP-4-oxo-6-deoxy-D-glucose. dTDP-glucose <=> dTDP-4-oxo-6-deoxy-D-glucose + H2O (R06513, EC 4.2.1.46). Catalysed by dTDP-glucose 4,6-dehydratase: BV902_02750, BV902_03435.
Step 3: dTDP-4-oxo-6-deoxy-D-glucose <=> dTDP-4-dehydro-beta-L-rhamnose (R06514, EC 5.1.3.13). Catalysed by dTDP-4-dehydrorhamnose 3,5-epimerase: BV902_02755.
Step 4: dTDP-4-dehydro-beta-L-rhamnose <=> dTDP-L-rhamnose. dTDP-L-rhamnose + NADP+ <=> dTDP-4-dehydro-beta-L-rhamnose + NADPH + H+ (R02777, EC 1.1.1.133). Catalysed by dTDP-4-dehydrorhamnose reductase: BV902_02760, BV902_05680.

## Lipoic acid biosynthesis, plants and bacteria, octanoyl-ACP => dihydrolipoyl-E2/H (module M00881, complete in this genome)
Step 1: Octanoyl-[acp] <=> [Lipoyl-carrier protein E2]-N6-octanoyl-L-lysine. Octanoyl-[acp] + Lipoyl-carrier protein E2 <=> [Lipoyl-carrier protein E2]-N6-octanoyl-L-lysine + Acyl-carrier protein (R12427, EC 2.3.1.181). Catalysed by lipoyl(octanoyl) transferase: BV902_26785.
Step 2: [Lipoyl-carrier protein E2]-N6-octanoyl-L-lysine <=> Enzyme N6-(dihydrolipoyl)lysine. [Lipoyl-carrier protein E2]-N6-octanoyl-L-lysine + [Fe-S] cluster scaffold protein carrying a [4Fe-4S]2+ cluster + 2 S-Adenosyl-L-methionine + 2 Reduced [2Fe-2S] ferredoxin + 8 H+ <=> Enzyme N6-(dihydrolipoyl)lysine + [Fe-S] cluster scaffold protein + 2 Hydrogen sulfide + 4 Fe2+ + 2 L-Methionine + 2 5'-Deoxyadenosine + 2 Oxidized [2Fe-2S] ferredoxin (R12423, EC 2.8.1.8). Catalysed by lipoyl synthase: BV902_04545.
Step 3: From the substrate of step 1: Octanoyl-[acp] <=> [Glycine cleavage system H]-N6-octanoyl-L-lysine. Octanoyl-[acp] + Glycine cleavage system H <=> [Glycine cleavage system H]-N6-octanoyl-L-lysine + Acyl-carrier protein (R12428, EC 2.3.1.181). Catalysed by lipoyl(octanoyl) transferase: BV902_26785.
Step 4: [Glycine cleavage system H]-N6-octanoyl-L-lysine <=> Dihydrolipoylprotein. [Glycine cleavage system H]-N6-octanoyl-L-lysine + [Fe-S] cluster scaffold protein carrying a [4Fe-4S]2+ cluster + 2 S-Adenosyl-L-methionine + 2 Reduced [2Fe-2S] ferredoxin + 8 H+ <=> Dihydrolipoylprotein + [Fe-S] cluster scaffold protein + 2 Hydrogen sulfide + 4 Fe2+ + 2 L-Methionine + 2 5'-Deoxyadenosine + 2 Oxidized [2Fe-2S] ferredoxin (R12424, EC 2.8.1.8). Catalysed by lipoyl synthase: BV902_04545.

## Proline metabolism (module M00972, complete in this genome)
Step 1: L-Ornithine <=> L-Glutamate 5-semialdehyde. L-Ornithine + 2-Oxoglutarate <=> L-Glutamate 5-semialdehyde + L-Glutamate (R00667, EC 2.6.1.13). Catalysed by ornithine--oxo-acid transaminase: BV902_15675.
Step 2: L-Glutamate 5-semialdehyde <=> (S)-1-Pyrroline-5-carboxylate. L-Glutamate 5-semialdehyde <=> (S)-1-Pyrroline-5-carboxylate + H2O (R03314). Non-enzymatic.
Step 3: (S)-1-Pyrroline-5-carboxylate <=> L-Proline. L-Proline + NAD+ <=> (S)-1-Pyrroline-5-carboxylate + NADH + H+ (R01248, EC 1.5.1.2). Catalysed by pyrroline-5-carboxylate reductase: BV902_04120. Alternatively: L-Proline + NADP+ <=> (S)-1-Pyrroline-5-carboxylate + NADPH + H+ (R01251, EC 1.5.1.2). Catalysed by pyrroline-5-carboxylate reductase: BV902_04120.
Step 4: L-Proline <=> (S)-1-Pyrroline-5-carboxylate. L-Proline + Quinone <=> (S)-1-Pyrroline-5-carboxylate + Hydroquinone (R01253, EC 1.5.5.2). Catalysed by proline dehydrogenase: BV902_11545, BV902_17550.

## Thiamine salvage pathway, HMP/HET => TMP (module M00899, complete in this genome)
Step 1: 5-(2-Hydroxyethyl)-4-methylthiazole <=> 4-Methyl-5-(2-phosphooxyethyl)thiazole. ATP + 5-(2-Hydroxyethyl)-4-methylthiazole <=> ADP + 4-Methyl-5-(2-phosphooxyethyl)thiazole (R04448, EC 2.7.1.50). Catalysed by hydroxyethylthiazole kinase: BV902_19850.
Step 2: New starting compound: 4-Amino-5-hydroxymethyl-2-methylpyrimidine <=> 4-Amino-2-methyl-5-(phosphooxymethyl)pyrimidine. ATP + 4-Amino-5-hydroxymethyl-2-methylpyrimidine <=> ADP + 4-Amino-2-methyl-5-(phosphooxymethyl)pyrimidine (R03471, EC 2.7.1.49). Catalysed by hydroxymethylpyrimidine/phosphomethylpyrimidine kinase: BV902_19860.
Step 3: 4-Amino-2-methyl-5-(phosphooxymethyl)pyrimidine <=> 4-Amino-5-hydroxymethyl-2-methylpyrimidine diphosphate. ATP + 4-Amino-2-methyl-5-(phosphooxymethyl)pyrimidine <=> ADP + 4-Amino-5-hydroxymethyl-2-methylpyrimidine diphosphate (R04509, EC 2.7.4.7). Catalysed by hydroxymethylpyrimidine/phosphomethylpyrimidine kinase: BV902_19860.
Step 4: 4-Amino-5-hydroxymethyl-2-methylpyrimidine diphosphate + 4-Methyl-5-(2-phosphooxyethyl)thiazole <=> Thiamin monophosphate. 4-Amino-5-hydroxymethyl-2-methylpyrimidine diphosphate + 4-Methyl-5-(2-phosphooxyethyl)thiazole <=> Diphosphate + Thiamin monophosphate (R03223, EC 2.5.1.3). Catalysed by thiamine-phosphate pyrophosphorylase: BV902_18130, BV902_18135, BV902_19855.

## Serine biosynthesis, glycerate-3P => serine (module M00020, complete in this genome)
Step 1: 3-Phospho-D-glycerate <=> 3-Phosphonooxypyruvate. 3-Phospho-D-glycerate + NAD+ <=> 3-Phosphonooxypyruvate + NADH + H+ (R01513, EC 1.1.1.95). Catalysed by D-3-phosphoglycerate dehydrogenase / 2-oxoglutarate reductase: BV902_00840, BV902_11110, BV902_25335, BV902_26970.
Step 2: 3-Phosphonooxypyruvate <=> O-Phospho-L-serine. O-Phospho-L-serine + 2-Oxoglutarate <=> 3-Phosphonooxypyruvate + L-Glutamate (R04173, EC 2.6.1.52). Catalysed by phosphoserine aminotransferase: BV902_11105.
Step 3: O-Phospho-L-serine <=> L-Serine. O-Phospho-L-serine + H2O <=> L-Serine + Orthophosphate (R00582, EC 3.1.3.3). Catalysed by phosphoserine phosphatase: BV902_13530.

## C10-C20 isoprenoid biosynthesis, bacteria (module M00364, complete in this genome)
Step 1: Dimethylallyl diphosphate + Isopentenyl diphosphate <=> Geranyl diphosphate. Dimethylallyl diphosphate + Isopentenyl diphosphate <=> Diphosphate + Geranyl diphosphate (R01658, EC 2.5.1.1). Catalysed by geranylgeranyl diphosphate synthase, type II: BV902_25245.
Step 2: Geranyl diphosphate + Isopentenyl diphosphate <=> trans,trans-Farnesyl diphosphate. Geranyl diphosphate + Isopentenyl diphosphate <=> Diphosphate + trans,trans-Farnesyl diphosphate (R02003, EC 2.5.1.10). Catalysed by geranylgeranyl diphosphate synthase, type II: BV902_25245.
Step 3: trans,trans-Farnesyl diphosphate + Isopentenyl diphosphate <=> Geranylgeranyl diphosphate. trans,trans-Farnesyl diphosphate + Isopentenyl diphosphate <=> Diphosphate + Geranylgeranyl diphosphate (R02061, EC 2.5.1.29). Catalysed by geranylgeranyl diphosphate synthase, type II: BV902_25245.

## Proline biosynthesis, glutamate => proline (module M00015, complete in this genome)
Step 1: L-Glutamate <=> L-Glutamyl 5-phosphate. ATP + L-Glutamate <=> ADP + L-Glutamyl 5-phosphate (R00239, EC 2.7.2.11). Catalysed by glutamate 5-kinase: BV902_04605.
Step 2: L-Glutamyl 5-phosphate <=> L-Glutamate 5-semialdehyde. L-Glutamate 5-semialdehyde + Orthophosphate + NADP+ <=> L-Glutamyl 5-phosphate + NADPH + H+ (R03313, EC 1.2.1.41). Catalysed by glutamate-5-semialdehyde dehydrogenase: BV902_04610.
Step 3: L-Glutamate 5-semialdehyde <=> (S)-1-Pyrroline-5-carboxylate. L-Glutamate 5-semialdehyde <=> (S)-1-Pyrroline-5-carboxylate + H2O (R03314). Non-enzymatic.
Step 4: (S)-1-Pyrroline-5-carboxylate <=> L-Proline. Reaction R01251 (BV902_04120), as in step 3 of module M00972.

## Phosphatidylethanolamine (PE) biosynthesis, PA => PS => PE (module M00093, complete in this genome)
Step 1: Phosphatidate <=> CDP-diacylglycerol. CTP + Phosphatidate <=> Diphosphate + CDP-diacylglycerol (R01799, EC 2.7.7.41). Catalysed by phosphatidate cytidylyltransferase: BV902_01180, BV902_03730, BV902_16805.
Step 2: CDP-diacylglycerol <=> Phosphatidylserine. CDP-diacylglycerol + L-Serine <=> CMP + Phosphatidylserine (R01800, EC 2.7.8.8). Catalysed by CDP-diacylglycerol---serine O-phosphatidyltransferase: BV902_09605.
Step 3: Phosphatidylserine <=> Phosphatidylethanolamine. Phosphatidylserine <=> Phosphatidylethanolamine + CO2 (R02055, EC 4.1.1.65). Catalysed by phosphatidylserine decarboxylase: BV902_00655.

## Glycogen biosynthesis, glucose-1P => glycogen/starch (module M00854, complete in this genome)
Step 1: D-Glucose 1-phosphate <=> UDP-glucose. Reaction R00289. No gene is listed for this step.
Step 2: UDP-glucose <=> Amylose. Reaction R00292. No gene is listed for this step.
Step 3: From the substrate of step 1: D-Glucose 1-phosphate <=> ADP-glucose. ATP + D-Glucose 1-phosphate <=> Diphosphate + ADP-glucose (R00948, EC 2.7.7.27). Catalysed by glucose-1-phosphate adenylyltransferase: BV902_11270, BV902_11450.
Step 4: ADP-glucose <=> Amylose. ADP-glucose + Amylose <=> ADP + Amylose (R02421, EC 2.4.1.21). Catalysed by starch synthase: BV902_11265, BV902_25535.
Step 5: Amylose <=> Starch (R02110, EC 2.4.1.18). Catalysed by 1,4-alpha-glucan branching enzyme: BV902_11260.

## GDP-Man biosynthesis, Fru-6P => GDP-Man (module M01000, complete in this genome)
Step 1: D-Fructose 6-phosphate <=> D-Mannose 6-phosphate. D-Mannose 6-phosphate <=> D-Fructose 6-phosphate (R00772, EC 5.3.1.8). Catalysed by mannose-6-phosphate isomerase: BV902_24635.
Step 2: D-Mannose 6-phosphate <=> D-Mannose 1-phosphate (R01818, EC 5.4.2.8). Catalysed by phosphomannomutase: BV902_22765.
Step 3: D-Mannose 1-phosphate <=> GDP-mannose. GTP + D-Mannose 1-phosphate <=> Diphosphate + GDP-mannose (R00885, EC 2.7.7.13). Catalysed by mannose-1-phosphate guanylyltransferase: BV902_02195.

## Cysteine biosynthesis, serine => cysteine (module M00021, complete in this genome)
Step 1: L-Serine <=> O-Acetyl-L-serine. L-Serine + Acetyl-CoA <=> O-Acetyl-L-serine + CoA (R00586, EC 2.3.1.30). Catalysed by serine O-acetyltransferase: BV902_06410.
Step 2: O-Acetyl-L-serine + Hydrogen sulfide <=> L-Cysteine. O-Acetyl-L-serine + Hydrogen sulfide <=> L-Cysteine + Acetate (R00897, EC 2.5.1.47). Catalysed by cysteine synthase: BV902_11225.

## GDP-L-Fuc biosynthesis, GDP-Man => GDP-L-Fuc (module M01016, complete in this genome)
Step 1: GDP-mannose <=> GDP-4-dehydro-6-deoxy-D-mannose. GDP-mannose <=> GDP-4-dehydro-6-deoxy-D-mannose + H2O (R00888, EC 4.2.1.47). Catalysed by GDPmannose 4,6-dehydratase: BV902_02205, BV902_04200.
Step 2: GDP-4-dehydro-6-deoxy-D-mannose <=> GDP-L-fucose. GDP-L-fucose + NADP+ <=> GDP-4-dehydro-6-deoxy-D-mannose + NADPH + H+ (R05692, EC 1.1.1.271). Catalysed by GDP-L-fucose synthase: BV902_00070, BV902_02200.

## beta-Oxidation (module M00087, partly present)
Step 1: Palmitoyl-CoA <=> trans-Hexadec-2-enoyl-CoA. Reaction R01279. No gene is listed for this step.
Step 2: trans-Hexadec-2-enoyl-CoA <=> (S)-3-Hydroxyhexadecanoyl-CoA. (S)-3-Hydroxyhexadecanoyl-CoA <=> trans-Hexadec-2-enoyl-CoA + H2O (R04738, EC 4.2.1.17). Catalysed by 3-hydroxyacyl-CoA dehydrogenase / enoyl-CoA hydratase / 3-hydroxybutyryl-CoA epimerase: BV902_18265.
Step 3: (S)-3-Hydroxyhexadecanoyl-CoA <=> 3-Oxopalmitoyl-CoA. (S)-3-Hydroxyhexadecanoyl-CoA + NAD+ <=> 3-Oxopalmitoyl-CoA + NADH + H+ (R04737, EC 1.1.1.35). Catalysed by 3-hydroxyacyl-CoA dehydrogenase: BV902_22405; 3-hydroxyacyl-CoA dehydrogenase / enoyl-CoA hydratase / 3-hydroxybutyryl-CoA epimerase: BV902_18265; 3-hydroxyacyl-CoA dehydrogenase: BV902_26335.
Step 4: 3-Oxopalmitoyl-CoA <=> Tetradecanoyl-CoA + Acetyl-CoA. Tetradecanoyl-CoA + Acetyl-CoA <=> CoA + 3-Oxopalmitoyl-CoA (R03991, EC 2.3.1.16). Catalysed by acetyl-CoA acyltransferase: BV902_26330.
Step 5: Tetradecanoyl-CoA <=> trans-Tetradec-2-enoyl-CoA. Reaction R03990. No gene is listed for this step.
Step 6: trans-Tetradec-2-enoyl-CoA <=> (S)-3-Hydroxytetradecanoyl-CoA. (S)-3-Hydroxytetradecanoyl-CoA <=> trans-Tetradec-2-enoyl-CoA + H2O (R04740, EC 4.2.1.17). Catalysed by 3-hydroxyacyl-CoA dehydrogenase / enoyl-CoA hydratase / 3-hydroxybutyryl-CoA epimerase: BV902_18265.
Step 7: (S)-3-Hydroxytetradecanoyl-CoA <=> 3-Oxotetradecanoyl-CoA. (S)-3-Hydroxytetradecanoyl-CoA + NAD+ <=> 3-Oxotetradecanoyl-CoA + NADH (R04739, EC 1.1.1.35). Catalysed by 3-hydroxyacyl-CoA dehydrogenase: BV902_22405; 3-hydroxyacyl-CoA dehydrogenase / enoyl-CoA hydratase / 3-hydroxybutyryl-CoA epimerase: BV902_18265; 3-hydroxyacyl-CoA dehydrogenase: BV902_26335.
Step 8: 3-Oxotetradecanoyl-CoA <=> Lauroyl-CoA + Acetyl-CoA. Lauroyl-CoA + Acetyl-CoA <=> CoA + 3-Oxotetradecanoyl-CoA (R03858, EC 2.3.1.16). Catalysed by acetyl-CoA acyltransferase: BV902_26330.
Step 9: Lauroyl-CoA <=> 2-trans-Dodecenoyl-CoA. Reaction R03857. No gene is listed for this step.
Step 10: 2-trans-Dodecenoyl-CoA <=> (S)-3-Hydroxydodecanoyl-CoA. (S)-3-Hydroxydodecanoyl-CoA <=> 2-trans-Dodecenoyl-CoA + H2O (R04170, EC 4.2.1.17). Catalysed by 3-hydroxyacyl-CoA dehydrogenase / enoyl-CoA hydratase / 3-hydroxybutyryl-CoA epimerase: BV902_18265.
Step 11: (S)-3-Hydroxydodecanoyl-CoA <=> 3-Oxododecanoyl-CoA. (S)-3-Hydroxydodecanoyl-CoA + NAD+ <=> 3-Oxododecanoyl-CoA + NADH + H+ (R04741, EC 1.1.1.35). Catalysed by 3-hydroxyacyl-CoA dehydrogenase: BV902_22405; 3-hydroxyacyl-CoA dehydrogenase / enoyl-CoA hydratase / 3-hydroxybutyryl-CoA epimerase: BV902_18265; 3-hydroxyacyl-CoA dehydrogenase: BV902_26335.
Step 12: 3-Oxododecanoyl-CoA <=> Decanoyl-CoA + Acetyl-CoA. Decanoyl-CoA + Acetyl-CoA <=> CoA + 3-Oxododecanoyl-CoA (R04742, EC 2.3.1.16). Catalysed by acetyl-CoA acyltransferase: BV902_26330.
Step 13: Decanoyl-CoA <=> trans-Dec-2-enoyl-CoA. Reaction R04754. No gene is listed for this step.
Step 14: trans-Dec-2-enoyl-CoA <=> (S)-Hydroxydecanoyl-CoA. (S)-Hydroxydecanoyl-CoA <=> trans-Dec-2-enoyl-CoA + H2O (R04744, EC 4.2.1.17). Catalysed by 3-hydroxyacyl-CoA dehydrogenase / enoyl-CoA hydratase / 3-hydroxybutyryl-CoA epimerase: BV902_18265.
Step 15: (S)-Hydroxydecanoyl-CoA <=> 3-Oxodecanoyl-CoA. (S)-Hydroxydecanoyl-CoA + NAD+ <=> 3-Oxodecanoyl-CoA + NADH + H+ (R04743, EC 1.1.1.35). Catalysed by 3-hydroxyacyl-CoA dehydrogenase: BV902_22405; 3-hydroxyacyl-CoA dehydrogenase: BV902_26335.
Step 16: 3-Oxodecanoyl-CoA <=> Octanoyl-CoA + Acetyl-CoA. Octanoyl-CoA + Acetyl-CoA <=> CoA + 3-Oxodecanoyl-CoA (R03778, EC 2.3.1.16). Catalysed by acetyl-CoA acyltransferase: BV902_26330.
Step 17: Octanoyl-CoA <=> trans-Oct-2-enoyl-CoA. Reaction R03777. No gene is listed for this step.
Step 18: trans-Oct-2-enoyl-CoA <=> (S)-3-Hydroxyoctanoyl-CoA. (S)-3-Hydroxyoctanoyl-CoA <=> trans-Oct-2-enoyl-CoA + H2O (R04746, EC 4.2.1.17). Catalysed by 3-hydroxyacyl-CoA dehydrogenase / enoyl-CoA hydratase / 3-hydroxybutyryl-CoA epimerase: BV902_18265.
Step 19: (S)-3-Hydroxyoctanoyl-CoA <=> 3-Oxooctanoyl-CoA. (S)-3-Hydroxyoctanoyl-CoA + NAD+ <=> 3-Oxooctanoyl-CoA + NADH + H+ (R04745, EC 1.1.1.35). Catalysed by 3-hydroxyacyl-CoA dehydrogenase: BV902_22405; 3-hydroxyacyl-CoA dehydrogenase / enoyl-CoA hydratase / 3-hydroxybutyryl-CoA epimerase: BV902_18265; 3-hydroxyacyl-CoA dehydrogenase: BV902_26335.
Step 20: 3-Oxooctanoyl-CoA <=> Hexanoyl-CoA + Acetyl-CoA. Hexanoyl-CoA + Acetyl-CoA <=> CoA + 3-Oxooctanoyl-CoA (R04747, EC 2.3.1.16). Catalysed by acetyl-CoA acyltransferase: BV902_26330.
Step 21: Hexanoyl-CoA <=> trans-Hex-2-enoyl-CoA. Reaction R04751. No gene is listed for this step.
Step 22: trans-Hex-2-enoyl-CoA <=> (S)-Hydroxyhexanoyl-CoA. (S)-Hydroxyhexanoyl-CoA <=> trans-Hex-2-enoyl-CoA + H2O (R04749, EC 4.2.1.17). Catalysed by 3-hydroxyacyl-CoA dehydrogenase / enoyl-CoA hydratase / 3-hydroxybutyryl-CoA epimerase: BV902_18265.
Step 23: (S)-Hydroxyhexanoyl-CoA <=> 3-Oxohexanoyl-CoA. (S)-Hydroxyhexanoyl-CoA + NAD+ <=> 3-Oxohexanoyl-CoA + NADH + H+ (R04748, EC 1.1.1.35). Catalysed by 3-hydroxyacyl-CoA dehydrogenase: BV902_22405; 3-hydroxyacyl-CoA dehydrogenase / enoyl-CoA hydratase / 3-hydroxybutyryl-CoA epimerase: BV902_18265; 3-hydroxyacyl-CoA dehydrogenase: BV902_26335.
Step 24: 3-Oxohexanoyl-CoA <=> Butanoyl-CoA + Acetyl-CoA. Acetyl-CoA + Butanoyl-CoA <=> CoA + 3-Oxohexanoyl-CoA (R01177, EC 2.3.1.16). Catalysed by acetyl-CoA acyltransferase: BV902_26330.
Step 25: Butanoyl-CoA <=> Crotonoyl-CoA. Reaction R01175. No gene is listed for this step.
Step 26: Crotonoyl-CoA <=> (S)-3-Hydroxybutanoyl-CoA. (S)-3-Hydroxybutanoyl-CoA <=> Crotonoyl-CoA + H2O (R03026, EC 4.2.1.150, 4.2.1.17). Catalysed by short-chain-enoyl-CoA hydratase: BV902_00415; 3-hydroxyacyl-CoA dehydrogenase / enoyl-CoA hydratase / 3-hydroxybutyryl-CoA epimerase: BV902_18265.
Step 27: (S)-3-Hydroxybutanoyl-CoA <=> Acetoacetyl-CoA. (S)-3-Hydroxybutanoyl-CoA + NAD+ <=> Acetoacetyl-CoA + NADH + H+ (R01975, EC 1.1.1.35). Catalysed by 3-hydroxyacyl-CoA dehydrogenase: BV902_22405; 3-hydroxyacyl-CoA dehydrogenase / enoyl-CoA hydratase / 3-hydroxybutyryl-CoA epimerase: BV902_18265; 3-hydroxyacyl-CoA dehydrogenase: BV902_26335.
Step 28: Acetoacetyl-CoA <=> Acetyl-CoA. 2 Acetyl-CoA <=> CoA + Acetoacetyl-CoA (R00238, EC 2.3.1.16). Catalysed by acetyl-CoA acyltransferase: BV902_26330.

## Tetrahydrofolate biosynthesis, GTP => THF (module M00126, partly present)
Step 1: GTP <=> Formamidopyrimidine nucleoside triphosphate. GTP + H2O <=> Formamidopyrimidine nucleoside triphosphate (R00428, EC 3.5.4.16). Catalysed by GTP cyclohydrolase IA: BV902_01140, BV902_21980.
Step 2: Formamidopyrimidine nucleoside triphosphate <=> 2,5-Diaminopyrimidine nucleoside triphosphate. Formamidopyrimidine nucleoside triphosphate + H2O <=> 2,5-Diaminopyrimidine nucleoside triphosphate + Formate (R05046, EC 3.5.4.16). Catalysed by GTP cyclohydrolase IA: BV902_01140, BV902_21980.
Step 3: 2,5-Diaminopyrimidine nucleoside triphosphate <=> 2,5-Diamino-6-(5'-triphosphoryl-3',4'-trihydroxy-2'-oxopentyl)-amino-4-oxopyrimidine (R05048, EC 3.5.4.16). Catalysed by GTP cyclohydrolase IA: BV902_01140, BV902_21980.
Step 4: 2,5-Diamino-6-(5'-triphosphoryl-3',4'-trihydroxy-2'-oxopentyl)-amino-4-oxopyrimidine <=> 7,8-Dihydroneopterin 3'-triphosphate. 7,8-Dihydroneopterin 3'-triphosphate + H2O <=> 2,5-Diamino-6-(5'-triphosphoryl-3',4'-trihydroxy-2'-oxopentyl)-amino-4-oxopyrimidine (R04639, EC 3.5.4.16). Catalysed by GTP cyclohydrolase IA: BV902_01140, BV902_21980.
Step 5: 7,8-Dihydroneopterin 3'-triphosphate <=> Dihydroneopterin phosphate. Reaction R04638. No gene is listed for this step.
Step 6: Dihydroneopterin phosphate <=> 7,8-Dihydroneopterin. Reaction R04621. No gene is listed for this step.
- Alternative to steps 5-6: 7,8-Dihydroneopterin 3'-triphosphate <=> 7,8-Dihydroneopterin. 7,8-Dihydroneopterin 3'-triphosphate + 3 H2O <=> 7,8-Dihydroneopterin + 3 Orthophosphate (R04620, EC 3.1.3.1). Catalysed by alkaline phosphatase: BV902_04885, BV902_15700.
Step 7: 7,8-Dihydroneopterin <=> 6-(Hydroxymethyl)-7,8-dihydropterin. 7,8-Dihydroneopterin <=> Glycolaldehyde + 6-(Hydroxymethyl)-7,8-dihydropterin (R03504, EC 4.1.2.25). Catalysed by 7,8-dihydroneopterin aldolase/epimerase/oxygenase: BV902_24055.
Step 8: 6-(Hydroxymethyl)-7,8-dihydropterin <=> 6-Hydroxymethyl-7,8-dihydropterin diphosphate. Reaction R03503. No gene is listed for this step.
Step 9: From the product of step 7: 6-(Hydroxymethyl)-7,8-dihydropterin <=> Dihydropteroate. 6-(Hydroxymethyl)-7,8-dihydropterin + 4-Aminobenzoate <=> Dihydropteroate + H2O (R03066, EC 2.5.1.15). Catalysed by dihydropteroate synthase: BV902_03310.
Step 10: From the product of step 8: 6-Hydroxymethyl-7,8-dihydropterin diphosphate <=> Dihydropteroate. 6-Hydroxymethyl-7,8-dihydropterin diphosphate + 4-Aminobenzoate <=> Diphosphate + Dihydropteroate (R03067, EC 2.5.1.15). Catalysed by dihydropteroate synthase: BV902_03310.
Step 11: Dihydropteroate <=> Dihydrofolate. ATP + Dihydropteroate + L-Glutamate <=> ADP + Orthophosphate + Dihydrofolate (R02237, EC 6.3.2.12, 6.3.2.17). Catalysed by dihydrofolate synthase / folylpolyglutamate synthase: BV902_24915.
Step 12: Dihydrofolate <=> Tetrahydrofolate. Tetrahydrofolate + NAD+ <=> Dihydrofolate + NADH + H+ (R00936, EC 1.5.1.3). Catalysed by dihydrofolate reductase: BV902_06970, BV902_17690. Alternatively: Tetrahydrofolate + NADP+ <=> Dihydrofolate + NADPH + H+ (R00939, EC 1.5.1.3). Catalysed by dihydrofolate reductase: BV902_06970, BV902_17690.

## Lysine biosynthesis, succinyl-DAP pathway, aspartate => lysine (module M00016, partly present)
Step 1: L-Aspartate <=> 4-Phospho-L-aspartate. Reaction R00480 (BV902_11115, BV902_14810), as in step 1 of module M00527.
Step 2: 4-Phospho-L-aspartate <=> L-Aspartate 4-semialdehyde. Reaction R02291 (BV902_27040), as in step 2 of module M00527.
Step 3: L-Aspartate 4-semialdehyde <=> (2S,4S)-4-Hydroxy-2,3,4,5-tetrahydrodipicolinate. Reaction R10147 (BV902_23420), as in step 3 of module M00527.
Step 4: (2S,4S)-4-Hydroxy-2,3,4,5-tetrahydrodipicolinate <=> 2,3,4,5-Tetrahydrodipicolinate. Reaction R04198 (BV902_14300, BV902_26610), as in step 4 of module M00527. Alternatively: Reaction R04199 (BV902_14300, BV902_26610), as in step 4 of module M00527.
Step 5: 2,3,4,5-Tetrahydrodipicolinate <=> N-Succinyl-2-L-amino-6-oxoheptanedioate. Succinyl-CoA + 2,3,4,5-Tetrahydrodipicolinate + H2O <=> CoA + N-Succinyl-2-L-amino-6-oxoheptanedioate (R04365, EC 2.3.1.117). Catalysed by 2,3,4,5-tetrahydropyridine-2,6-dicarboxylate N-succinyltransferase: BV902_03325.
Step 6: N-Succinyl-2-L-amino-6-oxoheptanedioate <=> N-Succinyl-LL-2,6-diaminoheptanedioate. N-Succinyl-LL-2,6-diaminoheptanedioate + 2-Oxoglutarate <=> N-Succinyl-2-L-amino-6-oxoheptanedioate + L-Glutamate (R04475, EC 2.6.1.17). Catalysed by acetylornithine/N-succinyldiaminopimelate aminotransferase: BV902_04105, BV902_06495.
Step 7: N-Succinyl-LL-2,6-diaminoheptanedioate <=> LL-2,6-Diaminoheptanedioate. Reaction R02734. No gene is listed for this step.
Step 8: LL-2,6-Diaminoheptanedioate <=> meso-2,6-Diaminoheptanedioate. Reaction R02735 (BV902_26540), as in step 6 of module M00527.
Step 9: meso-2,6-Diaminoheptanedioate <=> L-Lysine. Reaction R00451 (BV902_11120), as in step 7 of module M00527.

## KDO2-lipid A biosynthesis, Raetz pathway, LpxL-LpxM type (module M00060, partly present)
Step 1: UDP-N-acetyl-alpha-D-glucosamine <=> UDP-3-O-(3-hydroxytetradecanoyl)-N-acetylglucosamine. (3R)-3-Hydroxytetradecanoyl-[acyl-carrier protein] + UDP-N-acetyl-alpha-D-glucosamine <=> Acyl-carrier protein + UDP-3-O-(3-hydroxytetradecanoyl)-N-acetylglucosamine (R04567, EC 2.3.1.129). Catalysed by UDP-N-acetylglucosamine acyltransferase: BV902_03405.
Step 2: UDP-3-O-(3-hydroxytetradecanoyl)-N-acetylglucosamine <=> UDP-3-O-(3-hydroxytetradecanoyl)-D-glucosamine. UDP-3-O-(3-hydroxytetradecanoyl)-N-acetylglucosamine + H2O <=> UDP-3-O-(3-hydroxytetradecanoyl)-D-glucosamine + Acetate (R04587, EC 3.5.1.108). Catalysed by UDP-3-O-[3-hydroxymyristoyl] N-acetylglucosamine deacetylase / 3-hydroxyacyl-[acyl-carrier-protein] dehydratase: BV902_03400.
Step 3: UDP-3-O-(3-hydroxytetradecanoyl)-D-glucosamine <=> UDP-2,3-bis(3-hydroxytetradecanoyl)glucosamine. UDP-3-O-(3-hydroxytetradecanoyl)-D-glucosamine + (3R)-3-Hydroxytetradecanoyl-[acyl-carrier protein] <=> UDP-2,3-bis(3-hydroxytetradecanoyl)glucosamine + Acyl-carrier protein (R04550, EC 2.3.1.191). Catalysed by UDP-3-O-[3-hydroxymyristoyl] glucosamine N-acyltransferase: BV902_03395.
Step 4: UDP-2,3-bis(3-hydroxytetradecanoyl)glucosamine <=> Lipid X. UDP-2,3-bis(3-hydroxytetradecanoyl)glucosamine + H2O <=> UMP + Lipid X (R04549, EC 3.6.1.54). Catalysed by UDP-2,3-diacylglucosamine hydrolase: BV902_04675.
Step 5: UDP-2,3-bis(3-hydroxytetradecanoyl)glucosamine + Lipid X <=> Lipid A disaccharide. UDP-2,3-bis(3-hydroxytetradecanoyl)glucosamine + Lipid X <=> UDP + Lipid A disaccharide (R04606, EC 2.4.1.182). Catalysed by lipid-A-disaccharide synthase: BV902_19625.
Step 6: Lipid A disaccharide <=> 2,3,2'3'-Tetrakis(3-hydroxytetradecanoyl)-D-glucosaminyl-1,6-beta-D-glucosamine 1,4'-bisphosphate. Reaction R04657. No gene is listed for this step.
Step 7: 2,3,2'3'-Tetrakis(3-hydroxytetradecanoyl)-D-glucosaminyl-1,6-beta-D-glucosamine 1,4'-bisphosphate <=> 3-Deoxy-D-manno-octulosonyl-lipid IV(A). 2,3,2'3'-Tetrakis(3-hydroxytetradecanoyl)-D-glucosaminyl-1,6-beta-D-glucosamine 1,4'-bisphosphate + CMP-3-deoxy-D-manno-octulosonate <=> 3-Deoxy-D-manno-octulosonyl-lipid IV(A) + CMP (R04658, EC 2.4.99.12). Catalysed by 3-deoxy-D-manno-octulosonic-acid transferase: BV902_03440.
Step 8: 3-Deoxy-D-manno-octulosonyl-lipid IV(A) <=> KDO2-lipid IVA. 3-Deoxy-D-manno-octulosonyl-lipid IV(A) + CMP-3-deoxy-D-manno-octulosonate <=> KDO2-lipid IVA + CMP (R05074, EC 2.4.99.13). Catalysed by 3-deoxy-D-manno-octulosonic-acid transferase: BV902_03440.
Step 9: KDO2-lipid IVA <=> Lauroyl-KDO2-lipid IV(A). Dodecanoyl-[acyl-carrier protein] + KDO2-lipid IVA <=> Lauroyl-KDO2-lipid IV(A) + Acyl-carrier protein (R05146, EC 2.3.1.241). Catalysed by Kdo2-lipid IVA lauroyltransferase/acyltransferase: BV902_23405.
Step 10: Lauroyl-KDO2-lipid IV(A) <=> KDO2-lipid A. Reaction R05075. No gene is listed for this step.

## Pimeloyl-ACP biosynthesis, BioC-BioH pathway, malonyl-ACP => pimeloyl-ACP (module M00572, partly present)
Step 1: Malonyl-[acyl-carrier protein] <=> Malonyl-[acp] methyl ester. Reaction R09543. No gene is listed for this step.
Step 2: Malonyl-[acp] methyl ester <=> 3-Ketoglutaryl-[acp] methyl ester. Malonyl-[acp] methyl ester + Malonyl-[acyl-carrier protein] <=> 3-Ketoglutaryl-[acp] methyl ester + CO2 + Acyl-carrier protein (R10115, EC 2.3.1.179, 2.3.1.41). Catalysed by 3-oxoacyl-[acyl-carrier-protein] synthase I: BV902_11035, BV902_11685; 3-oxoacyl-[acyl-carrier-protein] synthase II: BV902_03860, BV902_10410.
Step 3: 3-Ketoglutaryl-[acp] methyl ester <=> 3-Hydroxyglutaryl-[acp] methyl ester. 3-Ketoglutaryl-[acp] methyl ester + NADPH + H+ <=> 3-Hydroxyglutaryl-[acp] methyl ester + NADP+ (R10116, EC 1.1.1.100). Catalysed by 3-oxoacyl-[acyl-carrier protein] reductase: BV902_10850, BV902_11040, BV902_24020.
Step 4: 3-Hydroxyglutaryl-[acp] methyl ester <=> Enoylglutaryl-[acp] methyl ester. 3-Hydroxyglutaryl-[acp] methyl ester <=> Enoylglutaryl-[acp] methyl ester + H2O (R10117, EC 4.2.1.59). Catalysed by 3-hydroxyacyl-[acyl-carrier-protein] dehydratase: BV902_10970, BV902_11680.
Step 5: Enoylglutaryl-[acp] methyl ester <=> Glutaryl-[acp] methyl ester. Reaction R10118. No gene is listed for this step.
Step 6: Glutaryl-[acp] methyl ester <=> 3-Ketopimeloyl-[acp] methyl ester. Glutaryl-[acp] methyl ester + Malonyl-[acyl-carrier protein] <=> 3-Ketopimeloyl-[acp] methyl ester + CO2 + Acyl-carrier protein (R10119, EC 2.3.1.179, 2.3.1.41). Catalysed by 3-oxoacyl-[acyl-carrier-protein] synthase I: BV902_11035, BV902_11685; 3-oxoacyl-[acyl-carrier-protein] synthase II: BV902_03860, BV902_10410.
Step 7: 3-Ketopimeloyl-[acp] methyl ester <=> 3-Hydroxypimeloyl-[acp] methyl ester. 3-Ketopimeloyl-[acp] methyl ester + NADPH + H+ <=> 3-Hydroxypimeloyl-[acp] methyl ester + NADP+ (R10120, EC 1.1.1.100). Catalysed by 3-oxoacyl-[acyl-carrier protein] reductase: BV902_10850, BV902_11040, BV902_24020.
Step 8: 3-Hydroxypimeloyl-[acp] methyl ester <=> Enoylpimeloyl-[acp] methyl ester. 3-Hydroxypimeloyl-[acp] methyl ester <=> Enoylpimeloyl-[acp] methyl ester + H2O (R10121, EC 4.2.1.59). Catalysed by 3-hydroxyacyl-[acyl-carrier-protein] dehydratase: BV902_10970, BV902_11680.
Step 9: Enoylpimeloyl-[acp] methyl ester <=> Pimeloyl-[acyl-carrier protein] methyl ester. Reaction R10122. No gene is listed for this step.
Step 10: Pimeloyl-[acyl-carrier protein] methyl ester <=> Pimeloyl-[acyl-carrier protein]. Pimeloyl-[acyl-carrier protein] methyl ester + H2O <=> Pimeloyl-[acyl-carrier protein] + Methanol (R09725, EC 3.1.1.85). Catalysed by pimeloyl-[acyl-carrier protein] methyl ester esterase: BV902_23950.

## Siroheme biosynthesis, glutamyl-tRNA => siroheme (module M00846, partly present)
Step 1: L-Glutamyl-tRNA(Glu) <=> (S)-4-Amino-5-oxopentanoate. Reaction R04109 (BV902_04390), as in step 2 of module M00121.
Step 2: (S)-4-Amino-5-oxopentanoate <=> 5-Aminolevulinate. Reaction R02272 (BV902_04370, BV902_10615), as in step 3 of module M00121.
Step 3: 5-Aminolevulinate <=> Porphobilinogen. Reaction R00036 (BV902_04380), as in step 4 of module M00121.
Step 4: Porphobilinogen <=> Hydroxymethylbilane. Reaction R00084 (BV902_04385), as in step 5 of module M00121.
Step 5: Hydroxymethylbilane <=> Uroporphyrinogen III. Reaction R03165 (BV902_26475), as in step 6 of module M00121.
Step 6: Uroporphyrinogen III <=> Precorrin 2. 2 S-Adenosyl-L-methionine + Uroporphyrinogen III <=> 2 S-Adenosyl-L-homocysteine + Precorrin 2 (R03194, EC 2.1.1.107). Catalysed by uroporphyrin-III C-methyltransferase: BV902_08455, BV902_14880.
Step 7: Precorrin 2 <=> Sirohydrochlorin. Precorrin 2 + NAD+ <=> Sirohydrochlorin + NADH + H+ (R03947, EC 1.3.1.76). Catalysed by precorrin-2 dehydrogenase: BV902_14875.
Step 8: Sirohydrochlorin <=> Siroheme. Reaction R02864. No gene is listed for this step.

## Thiamine biosynthesis, prokaryotes, AIR (+ DXP/tyrosine) => TMP/TPP (module M00127, partly present)
Step 1: Sulfur-carrier protein <=> Adenylyl-[sulfur-carrier protein]. Reaction R07459. No gene is listed for this step.
Step 2: Adenylyl-[sulfur-carrier protein] <=> Thiocarboxy-[sulfur-carrier protein]. Reaction R07461. No gene is listed for this step.
Step 3: New starting compound: L-Tyrosine <=> Iminoglycine. L-Tyrosine + S-Adenosyl-L-methionine + Reduced acceptor <=> Iminoglycine + 4-Cresol + 5'-Deoxyadenosine + L-Methionine + Acceptor (R10246, EC 4.1.99.19). Catalysed by 2-iminoacetate synthase: BV902_18145.
Step 4: 1-Deoxy-D-xylulose 5-phosphate + Iminoglycine + Thiocarboxy-[sulfur-carrier protein] <=> 2-[(2R,5Z)-2-Carboxy-4-methylthiazol-5(2H)-ylidene]ethyl phosphate. 1-Deoxy-D-xylulose 5-phosphate + Iminoglycine + Thiocarboxy-[sulfur-carrier protein] <=> 2-[(2R,5Z)-2-Carboxy-4-methylthiazol-5(2H)-ylidene]ethyl phosphate + Sulfur-carrier protein + 2 H2O (R10247, EC 2.8.1.10). Catalysed by thiazole synthase: BV902_18140.
Step 5: 2-[(2R,5Z)-2-Carboxy-4-methylthiazol-5(2H)-ylidene]ethyl phosphate <=> 2-(2-Carboxy-4-methylthiazol-5-yl)ethyl phosphate. Reaction R09977. No gene is listed for this step.
Step 6: New starting compound: Aminoimidazole ribotide <=> 4-Amino-2-methyl-5-(phosphooxymethyl)pyrimidine. Aminoimidazole ribotide + S-Adenosyl-L-methionine <=> 4-Amino-2-methyl-5-(phosphooxymethyl)pyrimidine + 5'-Deoxyadenosine + L-Methionine + Formate + CO (R03472, EC 4.1.99.17). Catalysed by phosphomethylpyrimidine synthase: BV902_18125.
Step 7: 4-Amino-2-methyl-5-(phosphooxymethyl)pyrimidine <=> 4-Amino-5-hydroxymethyl-2-methylpyrimidine diphosphate. Reaction R04509 (BV902_19860), as in step 3 of module M00899.
